# Microbial metabolism in diverse environments - Phaeobacter inhibens DSM 17395 (part 2 of 2)
KEGG pathway pga01120
Organism: Phaeobacter inhibens DSM 17395 (Prokaryotes > Bacteria > Alphaproteobacteria > Phaeobacter)
The steps and any description are KEGG's general ones. This genome's genes are matched to them by orthology.

Further reactions
* 3'-Phosphoadenylyl sulfate <=> Sulfite. Thioredoxin + 3'-Phosphoadenylyl sulfate <=> Thioredoxin disulfide + Sulfite + Adenosine 3',5'-bisphosphate (R02021, EC 1.8.4.8). Catalysed by phosphoadenosine phosphosulfate reductase: cysH (PGA1_c20770).
* Sulfite <=> Hydrogen sulfide. Hydrogen sulfide + 3 NADP+ + 3 H2O <=> Sulfite + 3 NADPH + 3 H+ (R00858, EC 1.8.1.2). Catalysed by sulfite reductase (NADPH) hemoprotein beta-component: PGA1_c20760.
* 2-Oxo-2,3-dihydrofuran-5-acetate <=> 3-Oxoadipate. 2-Oxo-2,3-dihydrofuran-5-acetate + H2O <=> 3-Oxoadipate (R02991, EC 3.1.1.24). Catalysed by 3-oxoadipate enol-lactonase: PGA1_c04570.
* Thiosulfate <=> Sulfate. Thiosulfate + 5 H2O + 8 Ferricytochrome c <=> 2 Sulfate + 8 Ferrocytochrome c + 10 H+ (R10151). Catalysed by L-cysteine S-thiosulfotransferase: soxA2 (PGA1_c12450); L-cysteine S-thiosulfotransferase: soxX (PGA1_c12420); S-sulfosulfanyl-L-cysteine sulfohydrolase: soxB2 (PGA1_c12460); sulfane dehydrogenase subunit SoxC: soxC (PGA1_c12470); sulfur-oxidizing protein SoxY: soxY (PGA1_c12430); sulfur-oxidizing protein SoxZ: soxZ (PGA1_c12440); S-disulfanyl-L-cysteine oxidoreductase SoxD: soxD2 (PGA1_c12480).
* (Z)-But-2-ene-1,2,3-tricarboxylate <=> (2S,3R)-3-Hydroxybutane-1,2,3-tricarboxylate. (2S,3R)-3-Hydroxybutane-1,2,3-tricarboxylate <=> (Z)-But-2-ene-1,2,3-tricarboxylate + H2O (R04425, EC 4.2.1.99). Catalysed by aconitate hydratase A / 2-methylisocitrate dehydratase: acnA.
* Acetaldehyde <=> Acetate. Acetaldehyde + NAD+ + H2O <=> Acetate + NADH + H+ (R00710, EC 1.2.1.3). Catalysed by aldehyde dehydrogenase (NAD+): betB (PGA1_262p00230), PGA1_262p01380, PGA1_78p00120, PGA1_c32120, PGA1_c32800, PGA1_c33040.
* Glycolate <=> Glyoxylate. Glycolate + NADP+ <=> Glyoxylate + NADPH + H+ (R00465, EC 1.1.1.79). Catalysed by glyoxylate/hydroxypyruvate reductase: PGA1_c26570.
* Glycolate <=> Glyoxylate. Glycolate + Oxygen <=> Glyoxylate + Hydrogen peroxide (R00475, EC 1.1.3.15). Catalysed by glycolate dehydrogenase FAD-linked subunit: glcD (PGA1_c29720); glycolate dehydrogenase FAD-binding subunit: glcE (PGA1_c29710); glycolate dehydrogenase iron-sulfur subunit: glcF (PGA1_c29700).
* Glycolate <=> Glyoxylate. Glycolate + Acceptor <=> Glyoxylate + Reduced acceptor (R00476, EC 1.1.99.14). Catalysed by glycolate dehydrogenase FAD-linked subunit: glcD; glycolate dehydrogenase FAD-binding subunit: glcE; glycolate dehydrogenase iron-sulfur subunit: glcF.
* Glycolate <=> Glyoxylate. Glycolate + NAD+ <=> Glyoxylate + NADH + H+ (R00717, EC 1.1.1.26). Catalysed by glyoxylate reductase: gyaR2.
* Succinate + 2-Hydroxy-2,4-pentadienoate <=> 2-Hydroxy-6-oxonona-2,4-diene-1,9-dioate. 2-Hydroxy-2,4-pentadienoate + Succinate <=> 2-Hydroxy-6-oxonona-2,4-diene-1,9-dioate + H2O (R02603, EC 3.7.1.14). Catalysed by 2-hydroxy-6-oxonona-2,4-dienedioate hydrolase: PGA1_c33780.
* Fumarate + Acetoacetate <=> 4-Fumarylacetoacetate. Acetoacetate + Fumarate <=> 4-Fumarylacetoacetate + H2O (R01364, EC 3.7.1.2). Catalysed by fumarylacetoacetase: fah (PGA1_c00430).
* (S)-Malate <=> Glyoxylate. (S)-Malate + CoA <=> Acetyl-CoA + H2O + Glyoxylate (R00472, EC 2.3.3.9). Catalysed by malate synthase: glcB (PGA1_c09900).
* Pyruvate <=> Phosphoenolpyruvate. ATP + Pyruvate <=> ADP + Phosphoenolpyruvate (R00200, EC 2.7.1.40). Catalysed by pyruvate kinase: pykA (PGA1_c06970).
* Pyruvate <=> Acetyl-CoA. Pyruvate + CoA + NAD+ <=> Acetyl-CoA + CO2 + NADH + H+ (R00209, EC 1.2.1.104). Catalysed by pyruvate dehydrogenase E1 component subunit alpha: pdhA (PGA1_c17550); pyruvate dehydrogenase E1 component subunit beta: pdhB (PGA1_c17560); pyruvate dehydrogenase E1 component: PGA1_c16590, PGA1_c19410; dihydrolipoyl dehydrogenase: lpdA (PGA1_78p00260), lpd2 (PGA1_c03550), lpdA2 (PGA1_c17390), lpdA3 (PGA1_c23190); pyruvate dehydrogenase E2 component (dihydrolipoyllysine-residue acetyltransferase): pdhC (PGA1_c17570).
* Pyruvate + Succinate semialdehyde <=> 2,4-Dihydroxyhept-2-enedioate. Succinate semialdehyde + Pyruvate <=> 2,4-Dihydroxyhept-2-enedioate (R01647, EC 4.1.2.52). Catalysed by 4-hydroxy-2-oxoheptanedioate aldolase: bphF (PGA1_c19370), hpcH (PGA1_c31400).
* Succinate semialdehyde <=> Succinate. Succinate semialdehyde + NAD+ + H2O <=> Succinate + NADH + H+ (R00713, EC 1.2.1.16). Catalysed by succinate-semialdehyde dehydrogenase / glutarate-semialdehyde dehydrogenase: gabD, gabD2, gabD4.
* Succinate semialdehyde <=> Succinate. Succinate semialdehyde + NADP+ + H2O <=> Succinate + NADPH + H+ (R00714, EC 1.2.1.16, 1.2.1.79). Catalysed by succinate-semialdehyde dehydrogenase / glutarate-semialdehyde dehydrogenase: gabD, gabD2, gabD4.
* (S)-3-Hydroxybutanoyl-CoA <=> Acetoacetyl-CoA. (S)-3-Hydroxybutanoyl-CoA + NADP+ <=> Acetoacetyl-CoA + NADPH + H+ (R01976, EC 1.1.1.157). Catalysed by 3-hydroxybutyryl-CoA dehydrogenase: PGA1_c01220.
* L-Glutamate <=> L-Glutamine. 2 L-Glutamate + NADP+ <=> L-Glutamine + 2-Oxoglutarate + NADPH + H+ (R00114, EC 1.4.1.13). Catalysed by glutamate synthase (NADPH) large chain: gltB; glutamate synthase (NADPH) small chain: gltD.
* L-Glutamate <=> 2-Oxoglutarate. L-Glutamate + NAD+ + H2O <=> 2-Oxoglutarate + Ammonia + NADH + H+ (R00243, EC 1.4.1.3). Catalysed by glutamate dehydrogenase (NAD(P)+): gluD.
* 2-Oxoglutarate <=> Succinyl-CoA. 2-Oxoglutarate + CoA + NAD+ <=> Succinyl-CoA + CO2 + NADH + H+ (R08549, EC 1.2.1.105). Catalysed by 2-oxoglutarate dehydrogenase E1 component: sucA (PGA1_c03600); dihydrolipoyl dehydrogenase: lpdA, lpd2, lpdA2, lpdA3; 2-oxoglutarate dehydrogenase E2 component (dihydrolipoamide succinyltransferase): sucB (PGA1_c03590).
* 4-Aminobutanoate <=> Succinate semialdehyde. 4-Aminobutanoate + Pyruvate <=> Succinate semialdehyde + L-Alanine (R10178, EC 2.6.1.96). Catalysed by 4-aminobutyrate---pyruvate transaminase: PGA1_c09350.
* L-Glutamate <=> L-Glutamyl-tRNA(Glu). tRNA(Glu) + L-Glutamate + ATP <=> L-Glutamyl-tRNA(Glu) + Diphosphate + AMP (R05578, EC 6.1.1.17). Catalysed by glutamyl-tRNA synthetase: gltX1 (PGA1_c16960), gltX2 (PGA1_c26430).
* 5-Aminolevulinate <=> Porphobilinogen. 2 5-Aminolevulinate <=> Porphobilinogen + 2 H2O (R00036, EC 4.2.1.24). Catalysed by porphobilinogen synthase: hemB (PGA1_c14900).
* Porphobilinogen <=> Hydroxymethylbilane. 4 Porphobilinogen + H2O <=> Hydroxymethylbilane + 4 Ammonia (R00084, EC 2.5.1.61). Catalysed by hydroxymethylbilane synthase: hemC (PGA1_c29950).
* Hydroxymethylbilane <=> Uroporphyrinogen III. Hydroxymethylbilane <=> Uroporphyrinogen III + H2O (R03165, EC 4.2.1.75). Catalysed by uroporphyrinogen-III synthase: PGA1_c35500.
* Uroporphyrinogen III <=> Precorrin 2. 2 S-Adenosyl-L-methionine + Uroporphyrinogen III <=> 2 S-Adenosyl-L-homocysteine + Precorrin 2 (R03194, EC 2.1.1.107). Catalysed by uroporphyrin-III C-methyltransferase: cobA1 (PGA1_c08070), cobA2 (PGA1_c20740).
* 3-Phospho-D-glycerate <=> 3-Phosphonooxypyruvate. 3-Phospho-D-glycerate + NAD+ <=> 3-Phosphonooxypyruvate + NADH + H+ (R01513, EC 1.1.1.95). Catalysed by D-3-phosphoglycerate dehydrogenase / 2-oxoglutarate reductase: serA (PGA1_c36140).
* D-Ribose 5-phosphate <=> 5-Phospho-alpha-D-ribose 1-diphosphate. ATP + D-Ribose 5-phosphate <=> AMP + 5-Phospho-alpha-D-ribose 1-diphosphate (R01049, EC 2.7.6.1). Catalysed by ribose-phosphate pyrophosphokinase: prs (PGA1_c25050).
* D-Lysine <=> 6-Amino-2-oxohexanoate. D-Lysine + 2-Oxo acid <=> 6-Amino-2-oxohexanoate + D-Amino acid (R02851, EC 2.6.1.21). Catalysed by D-alanine transaminase: dat (PGA1_c30460).
* L-Serine <=> O-Acetyl-L-serine. L-Serine + Acetyl-CoA <=> O-Acetyl-L-serine + CoA (R00586, EC 2.3.1.30). Catalysed by serine O-acetyltransferase: PGA1_c17600, cysE (PGA1_c17690).
* Hydrogen sulfide + O-Acetyl-L-serine <=> Acetate + L-Cysteine. O-Acetyl-L-serine + Hydrogen sulfide <=> L-Cysteine + Acetate (R00897, EC 2.5.1.47). Catalysed by cysteine synthase: cysK (PGA1_c13950).
* L-Serine <=> 5,10-Methylenetetrahydromethanopterin. L-Serine + 5,6,7,8-Tetrahydromethanopterin <=> 5,10-Methylenetetrahydromethanopterin + Glycine + H2O (R09099, EC 2.1.2.1). Catalysed by glycine hydroxymethyltransferase: glyA, PGA1_c24580.
* 2-Phospho-D-glycerate <=> 3-Phospho-D-glycerate (R01518, EC 5.4.2.12). Catalysed by 2,3-bisphosphoglycerate-independent phosphoglycerate mutase: gpmI (PGA1_c02770).
* alpha-D-Glucose 6-phosphate <=> beta-D-Fructose 6-phosphate (R02740, EC 5.3.1.9). Catalysed by glucose-6-phosphate isomerase: pgi.
* Homogentisate <=> 4-Maleylacetoacetate. Homogentisate + Oxygen <=> 4-Maleylacetoacetate (R02519, EC 1.13.11.5). Catalysed by homogentisate 1,2-dioxygenase: hmgA (PGA1_c00440).
* 4-Maleylacetoacetate <=> 4-Fumarylacetoacetate (R03181, EC 5.2.1.2). Catalysed by maleylacetoacetate isomerase: PGA1_c00380.
* 3-Fumarylpyruvate <=> Fumarate + Pyruvate. 3-Fumarylpyruvate + H2O <=> Fumarate + Pyruvate (R01085, EC 3.7.1.20). Catalysed by fumarylpyruvate hydrolase: PGA1_c33930.
* 3,4-Dihydroxybenzoate <=> 3-Carboxy-cis,cis-muconate. 3,4-Dihydroxybenzoate + Oxygen <=> 3-Carboxy-cis,cis-muconate (R01631, EC 1.13.11.3). Catalysed by protocatechuate 3,4-dioxygenase, alpha subunit: pcaG (PGA1_c02550); protocatechuate 3,4-dioxygenase, beta subunit: pcaH (PGA1_c02560).
* Formate <=> CO2. Formate + NAD+ <=> H+ + CO2 + NADH (R00519, EC 1.17.1.9). Catalysed by formate dehydrogenase major subunit: fdhF (PGA1_c25740), PGA1_c27650; formate dehydrogenase iron-sulfur subunit: fdhB (PGA1_c27640); formate dehydrogenase subunit gamma: PGA1_c27630; formate dehydrogenase beta subunit: nuoEF (PGA1_c25750).
* 4-Hydroxybenzoate <=> 3,4-Dihydroxybenzoate. 4-Hydroxybenzoate + Oxygen + NADPH + H+ <=> 3,4-Dihydroxybenzoate + NADP+ + H2O (R01298, EC 1.14.13.2). Catalysed by p-hydroxybenzoate 3-monooxygenase: pobA (PGA1_c02810).
* 4-Hydroxybenzoate <=> 4-Hydroxybenzoyl-CoA. 4-Hydroxybenzoyl-CoA + H2O <=> 4-Hydroxybenzoate + CoA (R01301, EC 3.1.2.23). Catalysed by 4-hydroxybenzoyl-CoA thioesterase: PGA1_c33890.
* S-(Hydroxymethyl)glutathione <=> S-Formylglutathione. S-(Hydroxymethyl)glutathione + NAD+ <=> S-Formylglutathione + NADH + H+ (R06983, EC 1.1.1.284). Catalysed by S-(hydroxymethyl)glutathione dehydrogenase / alcohol dehydrogenase: frmA (PGA1_c02510).
* S-Formylglutathione <=> Formate. S-Formylglutathione + H2O <=> Formate + Glutathione (R00527, EC 3.1.2.12). Catalysed by S-formylglutathione hydrolase: fghA (PGA1_c31600).
* N-Methyl-L-glutamate <=> Formaldehyde. N-Methyl-L-glutamate + Acceptor + H2O <=> L-Glutamate + Formaldehyde + Reduced acceptor (R00609, EC 1.5.99.5). Catalysed by methylglutamate dehydrogenase subunit A: soxB3 (PGA1_262p01520), soxB1 (PGA1_c08750); methylglutamate dehydrogenase subunit B: soxD (PGA1_262p01510), soxD1 (PGA1_c08755); methylglutamate dehydrogenase subunit C: soxA (PGA1_262p01500), soxA1 (PGA1_c08760); methylglutamate dehydrogenase subunit D: soxG (PGA1_262p01490), PGA1_c08770.
* L-Aspartate 4-semialdehyde <=> (2S,4S)-4-Hydroxy-2,3,4,5-tetrahydrodipicolinate. L-Aspartate 4-semialdehyde + Pyruvate <=> (2S,4S)-4-Hydroxy-2,3,4,5-tetrahydrodipicolinate + H2O (R10147, EC 4.3.3.7). Catalysed by 4-hydroxy-tetrahydrodipicolinate synthase: dapA (PGA1_c28930).
* 5-Hydroxyectoine <=> (2S,3S)-2-Acetamido-3-hydroxy-4-aminobutyrate. 5-Hydroxyectoine + H2O <=> (2S,3S)-2-Acetamido-3-hydroxy-4-aminobutyrate (R13638, EC 3.5.4.44). Catalysed by ectoine hydrolase: PGA1_c07820.
* 2-Oxohept-3-enedioate <=> 2,4-Dihydroxyhept-2-enedioate. 2-Oxohept-3-enedioate + H2O <=> 2,4-Dihydroxyhept-2-enedioate (R04132, EC 4.2.1.-). Catalysed by 2-oxo-hept-3-ene-1,7-dioate hydratase: hpcG (PGA1_c32190).
* Pimeloyl-CoA <=> 6-Carboxyhex-2-enoyl-CoA. Pimeloyl-CoA + NAD+ <=> 6-Carboxyhex-2-enoyl-CoA + NADH + H+ (R05311, EC 1.3.1.62). Catalysed by pimeloyl-CoA dehydrogenase large subunit: PGA1_c04130; pimeloyl-CoA dehydrogenase small subunit: PGA1_c04140.
* 3-Hydroxypimeloyl-CoA <=> 3-Oxopimeloyl-CoA. 3-Hydroxypimeloyl-CoA + NAD+ <=> 3-Oxopimeloyl-CoA + NADH + H+ (R05305, EC 1.1.1.35). Catalysed by 3-hydroxyacyl-CoA dehydrogenase / enoyl-CoA hydratase / 3-hydroxybutyryl-CoA epimerase: fadJ; 3-hydroxyacyl-CoA dehydrogenase: PGA1_c04110, fadB2.
* 3-Oxopimeloyl-CoA <=> Glutaryl-CoA. 3-Oxopimeloyl-CoA + CoA <=> Glutaryl-CoA + Acetyl-CoA (R05586, EC 2.3.1.16). Catalysed by acetyl-CoA acyltransferase: fadA1, fadA3.
* Xanthine <=> Urate. Xanthine + NAD+ + H2O <=> Urate + NADH + H+ (R02103, EC 1.17.1.4). Catalysed by xanthine dehydrogenase small subunit: xdhA (PGA1_c28100); xanthine dehydrogenase large subunit: xdhB (PGA1_c28110).
* 5-Hydroxyisourate <=> 5-Hydroxy-2-oxo-4-ureido-2,5-dihydro-1H-imidazole-5-carboxylate. 5-Hydroxyisourate + H2O <=> 5-Hydroxy-2-oxo-4-ureido-2,5-dihydro-1H-imidazole-5-carboxylate (R06601, EC 3.5.2.17). Catalysed by 5-hydroxyisourate hydrolase: PGA1_c05470.
* (S)-Allantoin <=> Allantoate. (S)-Allantoin + H2O <=> Allantoate (R02425, EC 3.5.2.5). Catalysed by allantoinase: PGA1_c05480.
* Ammonia <=> L-Glutamine. ATP + L-Glutamate + Ammonia <=> ADP + Orthophosphate + L-Glutamine (R00253, EC 6.3.1.2). Catalysed by glutamine synthetase: PGA1_c05550, puuA1 (PGA1_c11520), puuA2 (PGA1_c11540), glnA (PGA1_c18720), PGA1_c23340, PGA1_c27180.
* (S)-Ureidoglycine <=> (S)-Ureidoglycolate. (S)-Ureidoglycine + H2O <=> (S)-Ureidoglycolate + Ammonia (R05554, EC 3.5.3.26). Catalysed by (S)-ureidoglycine aminohydrolase: PGA1_c05530.
* Acrylic acid <=> Acrylamide. Acrylic acid + Ammonia <=> Acrylamide + H2O (R05551, EC 3.5.1.4). Catalysed by amidase: PGA1_c11890, PGA1_c20260, PGA1_c25470.
* Acrylamide <=> Acrylonitrile. Acrylamide <=> Acrylonitrile + H2O (R05379, EC 4.2.1.84). Catalysed by nitrile hydratase subunit alpha: nthA (PGA1_c23880); nitrile hydratase subunit beta: nthB (PGA1_c23870).
* 3'-Phosphoadenylyl sulfate <=> Adenylyl sulfate. 3'-Phosphoadenylyl sulfate + H2O <=> Adenylyl sulfate + Orthophosphate (R00508, EC 3.1.3.7). Catalysed by 3'(2'), 5'-bisphosphate nucleotidase: cysQ (PGA1_c34500).
* Sulfite <=> Sulfate. Sulfite + Quinone + H2O <=> Sulfate + Hydroquinone (R11487, EC 1.8.5.6). Catalysed by sulfite dehydrogenase (quinone) subunit SoeA: PGA1_c28870; sulfite dehydrogenase (quinone) subunit SoeB: PGA1_c28890; sulfite dehydrogenase (quinone) subunit SoeC: PGA1_c28900.
* O-Succinyl-L-homoserine + Hydrogen sulfide <=> L-Homocysteine + Succinate (R01288, EC 2.5.1.-). Catalysed by O-succinylhomoserine sulfhydrylase: PGA1_c15810, metZ (PGA1_c23540).
* Methanethiol <=> Hydrogen sulfide. Methanethiol + Oxygen + H2O <=> Hydrogen sulfide + Formaldehyde + Hydrogen peroxide (R01851, EC 1.8.3.4). Catalysed by methanethiol oxidase: PGA1_c07160.
* Anthranilate <=> Anthraniloyl-CoA. ATP + Anthranilate + CoA <=> AMP + Diphosphate + Anthraniloyl-CoA (R00982, EC 6.2.1.32). Catalysed by 2-aminobenzoate-CoA ligase: PGA1_c23440.
* Anthraniloyl-CoA <=> 2-Amino-5-oxocyclohex-1-enecarbonyl-CoA. Anthraniloyl-CoA + Oxygen + 2 NADH + 2 H+ <=> 2-Amino-5-oxocyclohex-1-enecarbonyl-CoA + H2O + 2 NAD+ (R03998, EC 1.14.13.40). Catalysed by anthraniloyl-CoA monooxygenase: PGA1_c23490.
* Anthraniloyl-CoA <=> 2-Amino-5-oxocyclohex-1-enecarbonyl-CoA. Anthraniloyl-CoA + Oxygen + 2 NADPH + 2 H+ <=> 2-Amino-5-oxocyclohex-1-enecarbonyl-CoA + H2O + 2 NADP+ (R03999, EC 1.14.13.40). Catalysed by anthraniloyl-CoA monooxygenase: PGA1_c23490.
* Thiosulfate <=> Sulfite. Thiosulfate + Cyanide ion <=> Sulfite + Thiocyanate (R01931, EC 2.8.1.1). Catalysed by thiosulfate/3-mercaptopyruvate sulfurtransferase: PGA1_c29430.
* D-Glucose 1-phosphate <=> UDP-glucose. UTP + D-Glucose 1-phosphate <=> Diphosphate + UDP-glucose (R00289, EC 2.7.7.9). Catalysed by UTP--glucose-1-phosphate uridylyltransferase: celA (PGA1_c34480).
* UDP-glucose <=> UDP-glucuronate. UDP-glucose + H2O + 2 NAD+ <=> UDP-glucuronate + 2 NADH + 2 H+ (R00286, EC 1.1.1.22). Catalysed by UDPglucose 6-dehydrogenase: ugd (PGA1_65p00450).
* O-Phospho-L-serine <=> L-Serine. O-Phospho-L-serine + H2O <=> L-Serine + Orthophosphate (R00582, EC 3.1.3.3). Catalysed by phosphoserine phosphatase: serB (PGA1_c36160).
* Ethanol <=> Acetaldehyde. Ethanol + NAD+ <=> Acetaldehyde + NADH + H+ (R00754, EC 1.1.1.1). Catalysed by S-(hydroxymethyl)glutathione dehydrogenase / alcohol dehydrogenase: frmA.
* D-Fructose 1-phosphate <=> Glycerone phosphate. D-Fructose 1-phosphate <=> Glycerone phosphate + D-Glyceraldehyde (R02568, EC 4.1.2.13). Catalysed by fructose-bisphosphate aldolase, class I: fda; fructose-bisphosphate aldolase, class II: PGA1_c07220.
* alpha-D-Glucose <=> beta-D-Glucose (R01602, EC 5.1.3.3). Catalysed by aldose 1-epimerase: PGA1_262p00390.
* beta-D-Glucose <=> beta-D-Glucose 6-phosphate. ATP + beta-D-Glucose <=> ADP + beta-D-Glucose 6-phosphate (R01600, EC 2.7.1.2). Catalysed by glucokinase: glk (PGA1_c05420).
* alpha-D-Glucose <=> alpha-D-Glucose 6-phosphate. ATP + alpha-D-Glucose <=> ADP + alpha-D-Glucose 6-phosphate (R01786, EC 2.7.1.2). Catalysed by glucokinase: glk.
* D-Glucose 1-phosphate <=> alpha-D-Glucose 6-phosphate (R00959, EC 5.4.2.2). Catalysed by phosphomannomutase / phosphoglucomutase: algC (PGA1_c24340).
* myo-Inositol <=> 2,4,6/3,5-Pentahydroxycyclohexanone. myo-Inositol + NAD+ <=> 2,4,6/3,5-Pentahydroxycyclohexanone + NADH + H+ (R01183, EC 1.1.1.18). Catalysed by myo-inositol 2-dehydrogenase / D-chiro-inositol 1-dehydrogenase: idhA (PGA1_c07210), PGA1_c13070.
* 2,4,6/3,5-Pentahydroxycyclohexanone <=> 3D-3,5/4-Trihydroxycyclohexane-1,2-dione. 2,4,6/3,5-Pentahydroxycyclohexanone <=> 3D-3,5/4-Trihydroxycyclohexane-1,2-dione + H2O (R02782, EC 4.2.1.44). Catalysed by inosose dehydratase: PGA1_c07270.
* 3D-3,5/4-Trihydroxycyclohexane-1,2-dione <=> 5-Deoxy-D-glucuronate. 3D-3,5/4-Trihydroxycyclohexane-1,2-dione + H2O <=> 5-Deoxy-D-glucuronate (R08603, EC 3.7.1.22). Catalysed by 3D-(3,5/4)-trihydroxycyclohexane-1,2-dione acylhydrolase (decyclizing): iolD (PGA1_c07250).
* 5-Deoxy-D-glucuronate <=> 2-Deoxy-5-keto-D-gluconic acid (R08503, EC 5.3.1.30). Catalysed by 5-deoxy-glucuronate isomerase: PGA1_c07230.
* 2-Deoxy-5-keto-D-gluconic acid <=> 2-Deoxy-5-keto-D-gluconic acid 6-phosphate. 2-Deoxy-5-keto-D-gluconic acid + ATP <=> 2-Deoxy-5-keto-D-gluconic acid 6-phosphate + ADP (R05661, EC 2.7.1.92). Catalysed by 5-dehydro-2-deoxygluconokinase: PGA1_c07240.
* Pyridoxamine <=> Pyridoxal. Pyridoxamine + H2O + Oxygen <=> Pyridoxal + Ammonia + Hydrogen peroxide (R01710, EC 1.4.3.5). Catalysed by pyridoxamine 5'-phosphate oxidase: pdxH (PGA1_c16800).
* Pyridoxine <=> Pyridoxal. Pyridoxine + Oxygen <=> Pyridoxal + Hydrogen peroxide (R01711, EC 1.4.3.5). Catalysed by pyridoxamine 5'-phosphate oxidase: pdxH.
* O-Phospho-L-homoserine <=> L-Threonine. O-Phospho-L-homoserine + H2O <=> L-Threonine + Orthophosphate (R01466, EC 4.2.3.1). Catalysed by threonine synthase: thrC (PGA1_c06310).
* L-Threonine <=> Glycine. L-Threonine <=> Glycine + Acetaldehyde (R00751, EC 4.1.2.48). Catalysed by threonine aldolase: ltaE (PGA1_c25010).
* L-Homoserine <=> L-Aspartate 4-semialdehyde. L-Homoserine + NAD+ <=> L-Aspartate 4-semialdehyde + NADH + H+ (R01773, EC 1.1.1.3). Catalysed by homoserine dehydrogenase: hom (PGA1_c08650).
* L-Homoserine <=> L-Aspartate 4-semialdehyde. L-Homoserine + NADP+ <=> L-Aspartate 4-semialdehyde + NADPH + H+ (R01775, EC 1.1.1.3). Catalysed by homoserine dehydrogenase: hom.
* L-Homoserine <=> O-Succinyl-L-homoserine. Succinyl-CoA + L-Homoserine <=> CoA + O-Succinyl-L-homoserine (R01777, EC 2.3.1.46). Catalysed by homoserine O-succinyltransferase/O-acetyltransferase: metA (PGA1_c14560).
* N-Succinyl-LL-2,6-diaminoheptanedioate <=> LL-2,6-Diaminoheptanedioate. N-Succinyl-LL-2,6-diaminoheptanedioate + H2O <=> Succinate + LL-2,6-Diaminoheptanedioate (R02734, EC 3.5.1.18). Catalysed by succinyl-diaminopimelate desuccinylase: dapE (PGA1_c36420).
* LL-2,6-Diaminoheptanedioate <=> meso-2,6-Diaminoheptanedioate (R02735, EC 5.1.1.7). Catalysed by diaminopimelate epimerase: dapF (PGA1_c33950).
* meso-2,6-Diaminoheptanedioate <=> L-Lysine. meso-2,6-Diaminoheptanedioate <=> L-Lysine + CO2 (R00451, EC 4.1.1.20). Catalysed by diaminopimelate decarboxylase: lysA (PGA1_c03470), PGA1_c13710.
* L-Fuculose 1-phosphate <=> (S)-Lactaldehyde + Glycerone phosphate. L-Fuculose 1-phosphate <=> Glycerone phosphate + (S)-Lactaldehyde (R02262, EC 4.1.2.17). Catalysed by L-fuculose-phosphate aldolase: PGA1_c16250.
* 2-Carboxy-2,5-dihydro-5-oxofuran-2-acetate <=> 3-Carboxy-cis,cis-muconate (R03307, EC 5.5.1.2). Catalysed by 3-carboxy-cis,cis-muconate cycloisomerase: PGA1_c04560.
* 2-Carboxy-2,5-dihydro-5-oxofuran-2-acetate <=> 2-Oxo-2,3-dihydrofuran-5-acetate. 2-Carboxy-2,5-dihydro-5-oxofuran-2-acetate <=> 2-Oxo-2,3-dihydrofuran-5-acetate + CO2 (R03470, EC 4.1.1.44). Catalysed by 4-carboxymuconolactone decarboxylase: pcaC (PGA1_c02570), PGA1_c10070, PGA1_c10500, PGA1_c21140.
* D-Allose 6-phosphate <=> D-Allulose 6-phosphate (R09030, EC 5.3.1.6). Catalysed by ribose 5-phosphate isomerase B: rpiB.
* 3-Hydroxy-3-(4-methylpent-3-en-1-yl)glutaryl-CoA <=> 7-Methyl-3-oxo-6-octenoyl-CoA. 3-Hydroxy-3-(4-methylpent-3-en-1-yl)glutaryl-CoA <=> 7-Methyl-3-oxo-6-octenoyl-CoA + Acetate (R08090, EC 4.1.3.4). Catalysed by hydroxymethylglutaryl-CoA lyase: mvaB (PGA1_c10340).
* 7-Methyl-3-oxo-6-octenoyl-CoA <=> 5-Methylhex-4-enoyl-CoA + Acetyl-CoA. 7-Methyl-3-oxo-6-octenoyl-CoA + CoA <=> 5-Methylhex-4-enoyl-CoA + Acetyl-CoA (R08091, EC 2.3.1.16). Catalysed by acetyl-CoA acyltransferase: fadA1, fadA3.
* (2E)-5-Methylhexa-2,4-dienoyl-CoA <=> 3-Hydroxy-5-methylhex-4-enoyl-CoA. (2E)-5-Methylhexa-2,4-dienoyl-CoA + H2O <=> 3-Hydroxy-5-methylhex-4-enoyl-CoA (R08093, EC 4.2.1.17). Catalysed by 3-hydroxyacyl-CoA dehydrogenase / enoyl-CoA hydratase / 3-hydroxybutyryl-CoA epimerase: fadJ.
* 3-Hydroxy-5-methylhex-4-enoyl-CoA <=> 5-Methyl-3-oxo-4-hexenoyl-CoA. 3-Hydroxy-5-methylhex-4-enoyl-CoA + NAD+ <=> 5-Methyl-3-oxo-4-hexenoyl-CoA + NADH + H+ (R08094, EC 1.1.1.35). Catalysed by 3-hydroxyacyl-CoA dehydrogenase / enoyl-CoA hydratase / 3-hydroxybutyryl-CoA epimerase: fadJ.
* 5-Methyl-3-oxo-4-hexenoyl-CoA <=> 3-Methylcrotonyl-CoA. 5-Methyl-3-oxo-4-hexenoyl-CoA + CoA <=> 3-Methylcrotonyl-CoA + Acetyl-CoA (R08095, EC 2.3.1.16). Catalysed by acetyl-CoA acyltransferase: fadA1, fadA3.
* O-Phospho-L-serine <=> 3-Phosphonooxypyruvate. O-Phospho-L-serine + 2-Oxoglutarate <=> 3-Phosphonooxypyruvate + L-Glutamate (R04173, EC 2.6.1.52). Catalysed by phosphoserine aminotransferase: serC (PGA1_c36150).
* 2,3,4,5-Tetrahydrodipicolinate <=> (2S,4S)-4-Hydroxy-2,3,4,5-tetrahydrodipicolinate. 2,3,4,5-Tetrahydrodipicolinate + NAD+ + H2O <=> (2S,4S)-4-Hydroxy-2,3,4,5-tetrahydrodipicolinate + NADH + H+ (R04198, EC 1.17.1.8). Catalysed by 4-hydroxy-tetrahydrodipicolinate reductase: dapB (PGA1_c32920).
* 2,3,4,5-Tetrahydrodipicolinate <=> (2S,4S)-4-Hydroxy-2,3,4,5-tetrahydrodipicolinate. 2,3,4,5-Tetrahydrodipicolinate + NADP+ + H2O <=> (2S,4S)-4-Hydroxy-2,3,4,5-tetrahydrodipicolinate + NADPH + H+ (R04199, EC 1.17.1.8). Catalysed by 4-hydroxy-tetrahydrodipicolinate reductase: dapB.
* 2,3,4,5-Tetrahydrodipicolinate <=> N-Succinyl-2-L-amino-6-oxoheptanedioate. Succinyl-CoA + 2,3,4,5-Tetrahydrodipicolinate + H2O <=> CoA + N-Succinyl-2-L-amino-6-oxoheptanedioate (R04365, EC 2.3.1.117). Catalysed by 2,3,4,5-tetrahydropyridine-2,6-dicarboxylate N-succinyltransferase: dapD (PGA1_c36310).
* N-Succinyl-LL-2,6-diaminoheptanedioate <=> N-Succinyl-2-L-amino-6-oxoheptanedioate. N-Succinyl-LL-2,6-diaminoheptanedioate + 2-Oxoglutarate <=> N-Succinyl-2-L-amino-6-oxoheptanedioate + L-Glutamate (R04475, EC 2.6.1.17). Catalysed by acetylornithine/N-succinyldiaminopimelate aminotransferase: argD (PGA1_c24230).
* Chloroacetaldehyde <=> Chloroacetic acid. Chloroacetaldehyde + NAD+ + H2O <=> Chloroacetic acid + NADH + H+ (R05286, EC 1.2.1.3). Catalysed by aldehyde dehydrogenase (NAD+): betB, PGA1_262p01380, PGA1_78p00120, PGA1_c32120, PGA1_c32800, PGA1_c33040.
* Chloroacetic acid <=> Glycolate. Chloroacetic acid + H2O <=> Glycolate + Hydrochloric acid (R05287, EC 3.8.1.2). Catalysed by 2-haloacid dehalogenase: PGA1_c04610.
* trans-3-Chloro-2-propene-1-ol <=> trans-3-Chloroallyl aldehyde. trans-3-Chloro-2-propene-1-ol + NAD+ <=> trans-3-Chloroallyl aldehyde + NADH + H+ (R05233, EC 1.1.1.1). Catalysed by S-(hydroxymethyl)glutathione dehydrogenase / alcohol dehydrogenase: frmA.
* trans-3-Chloroallyl aldehyde <=> trans-3-Chloroacrylic acid. trans-3-Chloroallyl aldehyde + H2O <=> trans-3-Chloroacrylic acid + 2 H+ (R05237, EC 1.2.1.3). Catalysed by aldehyde dehydrogenase (NAD+): betB, PGA1_262p01380, PGA1_78p00120, PGA1_c32120, PGA1_c32800, PGA1_c33040.
* cis-3-Chloro-2-propene-1-ol <=> cis-3-Chloroallyl aldehyde. cis-3-Chloro-2-propene-1-ol + NAD+ <=> cis-3-Chloroallyl aldehyde + NADH + H+ (R05234, EC 1.1.1.1). Catalysed by S-(hydroxymethyl)glutathione dehydrogenase / alcohol dehydrogenase: frmA.
* cis-3-Chloroallyl aldehyde <=> cis-3-Chloroacrylic acid. cis-3-Chloroallyl aldehyde + H2O <=> cis-3-Chloroacrylic acid + 2 H+ (R05238, EC 1.2.1.3). Catalysed by aldehyde dehydrogenase (NAD+): betB, PGA1_262p01380, PGA1_78p00120, PGA1_c32120, PGA1_c32800, PGA1_c33040.
* Benzoylacetyl-CoA <=> Benzoyl-CoA. Benzoylacetyl-CoA + CoA <=> Benzoyl-CoA + Acetyl-CoA (R05506, EC 2.3.1.16). Catalysed by acetyl-CoA acyltransferase: fadA1, fadA3.
* 3-(3-Hydroxyphenyl)propanoic acid <=> 3-(2,3-Dihydroxyphenyl)propanoate. 3-(3-Hydroxyphenyl)propanoic acid + Oxygen + NADH + H+ <=> 3-(2,3-Dihydroxyphenyl)propanoate + H2O + NAD+ (R06786, EC 1.14.13.127). Catalysed by 3-(3-hydroxy-phenyl)propionate hydroxylase: mhpA.
* Phenylpropanoate <=> cis-3-(Carboxy-ethyl)-3,5-cyclo-hexadiene-1,2-diol. Phenylpropanoate + Oxygen + NADH + H+ <=> cis-3-(Carboxy-ethyl)-3,5-cyclo-hexadiene-1,2-diol + NAD+ (R06782, EC 1.14.12.19). Catalysed by 3-phenylpropionate/trans-cinnamate dioxygenase ferredoxin reductase component: thcD.
* 1-Hydroxymethylnaphthalene <=> 1-Naphthaldehyde. 1-Hydroxymethylnaphthalene + NAD+ <=> 1-Naphthaldehyde + NADH + H+ (R06917, EC 1.1.1.1). Catalysed by S-(hydroxymethyl)glutathione dehydrogenase / alcohol dehydrogenase: frmA.
* (2-Naphthyl)methanol <=> 2-Naphthaldehyde. (2-Naphthyl)methanol + NAD+ <=> 2-Naphthaldehyde + NADH + H+ (R06927, EC 1.1.1.1). Catalysed by S-(hydroxymethyl)glutathione dehydrogenase / alcohol dehydrogenase: frmA.
* Phenylacetonitrile <=> 2-Phenylacetamide. Phenylacetonitrile + H2O <=> 2-Phenylacetamide (R07854, EC 4.2.1.84). Catalysed by nitrile hydratase subunit alpha: nthA; nitrile hydratase subunit beta: nthB.
* 2-Phenylacetamide <=> Phenylacetic acid. 2-Phenylacetamide + H2O <=> Phenylacetic acid + Ammonia (R02540, EC 3.5.1.4). Catalysed by amidase: PGA1_c11890, PGA1_c20260, PGA1_c25470.
* Bromoxynil <=> 3,5-Dibromo-4-hydroxybenzamide. Bromoxynil + H2O <=> 3,5-Dibromo-4-hydroxybenzamide (R07780, EC 4.2.1.84). Catalysed by nitrile hydratase subunit alpha: nthA; nitrile hydratase subunit beta: nthB.
* Benzonitrile <=> Benzamide. Benzonitrile + H2O <=> Benzamide (R05596, EC 4.2.1.84). Catalysed by nitrile hydratase subunit alpha: nthA; nitrile hydratase subunit beta: nthB.
* Benzamide <=> Benzoate. Benzamide + H2O <=> Benzoate + Ammonia (R05590, EC 3.5.1.4). Catalysed by amidase: PGA1_c11890, PGA1_c20260, PGA1_c25470.
* 1D-chiro-Inositol <=> 1-Keto-D-chiro-inositol. 1D-chiro-Inositol + NAD+ <=> 1-Keto-D-chiro-inositol + NADH + H+ (R09951, EC 1.1.1.369). Catalysed by myo-inositol 2-dehydrogenase / D-chiro-inositol 1-dehydrogenase: idhA, PGA1_c13070.
* Methanesulfonic acid <=> Sulfite. Methanesulfonic acid + Reduced FMN + Oxygen <=> FMN + Sulfite + H2O + Formaldehyde (R10206, EC 1.14.14.34, 1.14.14.5). Catalysed by alkanesulfonate monooxygenase: PGA1_c13800.
* 3,24-Dioxocholest-4-en-26-oyl-CoA <=> 3-Oxochol-4-en-24-oyl-CoA. 3,24-Dioxocholest-4-en-26-oyl-CoA + CoA <=> 3-Oxochol-4-en-24-oyl-CoA + Propanoyl-CoA (R13467, EC 2.3.1.16). Catalysed by acetyl-CoA acyltransferase: fadA1, fadA3.
* 3,22-Dioxochol-4-en-24-oyl-CoA <=> 3-Oxopregnene-20-carboxyl-CoA. 3,22-Dioxochol-4-en-24-oyl-CoA + CoA <=> 3-Oxopregnene-20-carboxyl-CoA + Acetyl-CoA (R13471, EC 2.3.1.16). Catalysed by acetyl-CoA acyltransferase: fadA1, fadA3.
* 3-[(3aS,4S,5R,7aS)-5-Hydroxy-7a-methyl-1-oxooctahydro-1H-inden-4-yl]-3-oxopropanoyl-CoA <=> (3aS,4S,5R,7aS)-5-Hydroxy-7a-methyl-1-oxooctahydro-1H-indene-4-carboxyl-CoA + Acetyl-CoA. 3-[(3aS,4S,5R,7aS)-5-Hydroxy-7a-methyl-1-oxooctahydro-1H-inden-4-yl]-3-oxopropanoyl-CoA + CoA <=> (3aS,4S,5R,7aS)-5-Hydroxy-7a-methyl-1-oxooctahydro-1H-indene-4-carboxyl-CoA + Acetyl-CoA (R13479, EC 2.3.1.16). Catalysed by acetyl-CoA acyltransferase: fadA1, fadA3.
* 9-Carboxy-6-methyl-3,7-dioxononanoyl-CoA <=> 7-Carboxy-4-methyl-5-oxoheptanoyl-CoA. 9-Carboxy-6-methyl-3,7-dioxononanoyl-CoA + CoA <=> 7-Carboxy-4-methyl-5-oxoheptanoyl-CoA + Acetyl-CoA (R13483, EC 2.3.1.16). Catalysed by acetyl-CoA acyltransferase: fadA1, fadA3.

Other genes on the map
* PGA1_c29920: alpha-methylacyl-CoA racemase [K01796; EC 5.1.99.4]
* PGA1_c23660: ferredoxin [K04755]
* PGA1_c02540: hypothetical protein [K27848; EC 2.3.1.318]

Modules complete in this genome
* Pentose phosphate pathway, non-oxidative phase, fructose-6P => ribose-5P (M00007)
* Entner-Doudoroff pathway, glucose-6P => glyceraldehyde-3P + pyruvate (M00008)
* Ethylmalonyl pathway (M00373)
* Sulfur oxidation, SOX system, thiosulfate => sulfate (M00595)
* Phosphate acetyltransferase-acetate kinase pathway, acetyl-CoA => acetate (M00579)
* CAM (Crassulacean acid metabolism), light (M00169)
* Dimethylsulfoniopropionate (DMSP) degradation, demethylation pathway, DMSP => methanethiol (M00990)
